One subsystem of AGORA2 Pseudomonas stutzeri DSM 4166, a genome-scale metabolic model of Pseudomonas stutzeri DSM 4166, version 2.01: 183 reactions and 26 genes (part 2 of 2).
Reactions are grouped by the subsystem they have in other AGORA2 strains.

93. anteisoheptadecanoyl-CDPdiacylglycerol-serine O-phosphatidyltransferase, EC 2.7.8.8
   CDP-1,2-dianteisoheptadecanoylglycerol (14-methyl-hexadecanoyl, anteiso-C17) + L-serine -> CMP + H+ + Phosphatidylserine (14-methyl-hexadecanoyl, anteiso-C17)  (cytoplasm)
   Genes: g.3863.peg.2589

94. anteisoheptadecanoyl-phosphatidylserine decarboxylase, EC 4.1.1.65
   H+ + Phosphatidylserine (14-methyl-hexadecanoyl, anteiso-C17) -> CO2 + Phosphatidylethanolamine (14-methyl-hexadecanoyl, anteiso-C17)  (cytoplasm)
   Genes: g.3863.peg.3219

95. isotetradecanoyl-glycerol-3-phosphate O-acyltransferase, EC 2.3.1.15
   Glycerol 3-phosphate + H+ + fa1coa,Iso-C14:0 CoA Isotetradecanoyl-CoA -> 1-isotetradecanoyl-sn-glycerol 3-phosphate (12-methyl-tridecanoyl, iso-C14) + CoA  (cytoplasm)
   Genes: g.3863.peg.2436 or (g.3863.peg.4021 and g.3863.peg.1169)

96. isotetradecanoyl-1-acylglycerol-3-phosphate O-acyltransferase, EC 2.3.1.51
   1-isotetradecanoyl-sn-glycerol 3-phosphate (12-methyl-tridecanoyl, iso-C14) + fa1coa,Iso-C14:0 CoA Isotetradecanoyl-CoA -> CoA + H+ + 1,2-diisotetradecanoyl-sn-glycerol 3-phosphate (12-methyl-tridecanoyl, iso-C14)  (cytoplasm)
   Genes: g.3863.peg.59 or g.3863.peg.4190

97. isotetradecanoyl-phosphatidate cytidylyltransferase, EC 2.7.7.41
   CTP + H+ + 1,2-diisotetradecanoyl-sn-glycerol 3-phosphate (12-methyl-tridecanoyl, iso-C14) -> CDP-1,2-diisotetradecanoylglycerol (12-methyl-tridecanoyl, iso-C14) + Diphosphate  (cytoplasm)
   Genes: g.3863.peg.504

98. isotetradecanoyl-CDPdiacylglycerolsn-glycerol-3-phosphate 3-phosphatidyltransferase, EC 2.7.8.5
   CDP-1,2-diisotetradecanoylglycerol (12-methyl-tridecanoyl, iso-C14) + Glycerol 3-phosphate -> CMP + H+ + Phosphatidylglycerophosphate (12-methyltridecanoyl, iso-C14)  (cytoplasm)
   Genes: g.3863.peg.1671

99. isotetradecanoyl-Phosphatidylglycerophosphate phosphohydrolase, EC 3.1.3.27
   H2O + Phosphatidylglycerophosphate (12-methyltridecanoyl, iso-C14) -> Phosphatidylglycerol (12-methyltridecanoyl, iso-C14) + phosphate  (cytoplasm)
   Genes: g.3863.peg.4185

100. isotetradecanoyl-CDPdiacylglycerol-serine O-phosphatidyltransferase, EC 2.7.8.8
   CDP-1,2-diisotetradecanoylglycerol (12-methyl-tridecanoyl, iso-C14) + L-serine -> CMP + H+ + Phosphatidylserine (12-methyl-tridecanoyl, iso-C14)  (cytoplasm)
   Genes: g.3863.peg.2589

101. isotetradecanoyl-phosphatidylserine decarboxylase, EC 4.1.1.65
   H+ + Phosphatidylserine (12-methyl-tridecanoyl, iso-C14) -> CO2 + Phosphatidylethanolamine (12-methyl-tridecanoyl, iso-C14)  (cytoplasm)
   Genes: g.3863.peg.3219

102. isopentadecanoyl-glycerol-3-phosphate O-acyltransferase, EC 2.3.1.15
   Glycerol 3-phosphate + H+ + fa3coa,Iso-C15:0 CoA Isopentadecanoyl-CoA -> 1-isopentadecanoyl-sn-glycerol 3-phosphate (13-methyl-tetradecanoyl, iso-C15) + CoA  (cytoplasm)
   Genes: g.3863.peg.2436 or (g.3863.peg.4021 and g.3863.peg.1169)

103. isopentadecanoyl-1-acylglycerol-3-phosphate O-acyltransferase, EC 2.3.1.51
   1-isopentadecanoyl-sn-glycerol 3-phosphate (13-methyl-tetradecanoyl, iso-C15) + fa3coa,Iso-C15:0 CoA Isopentadecanoyl-CoA -> CoA + H+ + 1,2-diisopentadecanoyl-sn-glycerol 3-phosphate (13-methyl-tetradecanoyl, iso-C15)  (cytoplasm)
   Genes: g.3863.peg.59 or g.3863.peg.4190

104. isopentadecanoyl-phosphatidate cytidylyltransferase, EC 2.7.7.41
   CTP + H+ + 1,2-diisopentadecanoyl-sn-glycerol 3-phosphate (13-methyl-tetradecanoyl, iso-C15) -> CDP-1,2-diisopentadecanoylglycerol (13-methyl-tetradecanoyl, iso-C15) + Diphosphate  (cytoplasm)
   Genes: g.3863.peg.504

105. isopentadecanoyl-CDPdiacylglycerolsn-glycerol-3-phosphate 3-phosphatidyltransferase, EC 2.7.8.5
   CDP-1,2-diisopentadecanoylglycerol (13-methyl-tetradecanoyl, iso-C15) + Glycerol 3-phosphate -> CMP + H+ + Phosphatidylglycerophosphate (13-methyltetradecanoyl, iso-C15)  (cytoplasm)
   Genes: g.3863.peg.1671

106. isopentadecanoyl-Phosphatidylglycerophosphate phosphohydrolase, EC 3.1.3.27
   H2O + Phosphatidylglycerophosphate (13-methyltetradecanoyl, iso-C15) -> Phosphatidylglycerol (13-methyltetradecanoyl, iso-C15) + phosphate  (cytoplasm)
   Genes: g.3863.peg.4185

107. isopentadecanoyl-CDPdiacylglycerol-serine O-phosphatidyltransferase, EC 2.7.8.8
   CDP-1,2-diisopentadecanoylglycerol (13-methyl-tetradecanoyl, iso-C15) + L-serine -> CMP + H+ + Phosphatidylserine (13-methyl-tetradecanoyl, iso-C15)  (cytoplasm)
   Genes: g.3863.peg.2589

108. isopentadecanoyl-phosphatidylserine decarboxylase, EC 4.1.1.65
   H+ + Phosphatidylserine (13-methyl-tetradecanoyl, iso-C15) -> CO2 + Phosphatidylethanolamine (13-methyl-tetradecanoyl, iso-C15)  (cytoplasm)
   Genes: g.3863.peg.3219

109. isohexadecanoyl-glycerol-3-phosphate O-acyltransferase, EC 2.3.1.15
   Glycerol 3-phosphate + H+ + fa6coa,Iso-C16:0 CoA Isohexadecanoyl-CoA -> 1-isohexadecanoyl-sn-glycerol 3-phosphate (14-methyl-pentadecanoyl, iso-C16) + CoA  (cytoplasm)
   Genes: g.3863.peg.2436 or (g.3863.peg.4021 and g.3863.peg.1169)

110. isohexadecanoyl-1-acylglycerol-3-phosphate O-acyltransferase, EC 2.3.1.51
   1-isohexadecanoyl-sn-glycerol 3-phosphate (14-methyl-pentadecanoyl, iso-C16) + fa6coa,Iso-C16:0 CoA Isohexadecanoyl-CoA -> CoA + H+ + 1,2-diisohexadecanoyl-sn-glycerol 3-phosphate (14-methyl-pentadecanoyl, iso-C16)  (cytoplasm)
   Genes: g.3863.peg.4190 or g.3863.peg.59

111. isohexadecanoyl-phosphatidate cytidylyltransferase, EC 2.7.7.41
   CTP + H+ + 1,2-diisohexadecanoyl-sn-glycerol 3-phosphate (14-methyl-pentadecanoyl, iso-C16) -> CDP-1,2-diisohexadecanoylglycerol (14-methyl-pentadecanoyl, iso-C16) + Diphosphate  (cytoplasm)
   Genes: g.3863.peg.504

112. isohexadecanoyl-CDPdiacylglycerolsn-glycerol-3-phosphate 3-phosphatidyltransferase, EC 2.7.8.5
   CDP-1,2-diisohexadecanoylglycerol (14-methyl-pentadecanoyl, iso-C16) + Glycerol 3-phosphate -> CMP + H+ + Phosphatidylglycerophosphate (14-methylpentadecanoyl, iso-C16)  (cytoplasm)
   Genes: g.3863.peg.1671

113. isohexadecanoyl-Phosphatidylglycerophosphate phosphohydrolase, EC 3.1.3.27
   H2O + Phosphatidylglycerophosphate (14-methylpentadecanoyl, iso-C16) -> Phosphatidylglycerol (14-methylpentadecanoyl, iso-C16) + phosphate  (cytoplasm)
   Genes: g.3863.peg.4185

114. isohexadecanoyl-CDPdiacylglycerol-serine O-phosphatidyltransferase, EC 2.7.8.8
   CDP-1,2-diisohexadecanoylglycerol (14-methyl-pentadecanoyl, iso-C16) + L-serine -> CMP + H+ + Phosphatidylserine (14-methyl-pentadecanoyl, iso-C16)  (cytoplasm)
   Genes: g.3863.peg.2589

115. isohexadecanoyl-phosphatidylserine decarboxylase, EC 4.1.1.65
   H+ + Phosphatidylserine (14-methyl-pentadecanoyl, iso-C16) -> CO2 + Phosphatidylethanolamine (14-methyl-pentadecanoyl, iso-C16)  (cytoplasm)
   Genes: g.3863.peg.3219

116. isoheptadecanoyl-glycerol-3-phosphate O-acyltransferase, EC 2.3.1.15
   Glycerol 3-phosphate + fa11coa, Iso-C17:0 CoA Isoheptadecanoyl-CoA -> 1-isoheptadecanoyl-sn-glycerol 3-phosphate (15-methyl-hexadecanoyl, iso-C17) + CoA  (cytoplasm)
   Genes: g.3863.peg.2436 or (g.3863.peg.4021 and g.3863.peg.1169)

117. isoheptadecanoyl-1-acylglycerol-3-phosphate O-acyltransferase, EC 2.3.1.51
   1-isoheptadecanoyl-sn-glycerol 3-phosphate (15-methyl-hexadecanoyl, iso-C17) + fa11coa, Iso-C17:0 CoA Isoheptadecanoyl-CoA -> CoA + 1,2-diisoheptadecanoyl-sn-glycerol 3-phosphate (15-methyl-hexadecanoyl, iso-C17)  (cytoplasm)
   Genes: g.3863.peg.4190 or g.3863.peg.59

118. isoheptadecanoyl-phosphatidate cytidylyltransferase, EC 2.7.7.41
   CTP + H+ + 1,2-diisoheptadecanoyl-sn-glycerol 3-phosphate (15-methyl-hexadecanoyl, iso-C17) -> CDP-1,2-diisoheptadecanoylglycerol (15-methyl-hexadecanoyl, iso-C17) + Diphosphate  (cytoplasm)
   Genes: g.3863.peg.504

119. isoheptadecanoyl-CDPdiacylglycerolsn-glycerol-3-phosphate 3-phosphatidyltransferase, EC 2.7.8.5
   CDP-1,2-diisoheptadecanoylglycerol (15-methyl-hexadecanoyl, iso-C17) + Glycerol 3-phosphate -> CMP + H+ + Phosphatidylglycerophosphate (15-methyl-hexadecanoyl, iso-C17)  (cytoplasm)
   Genes: g.3863.peg.1671

120. isoheptadecanoyl-Phosphatidylglycerophosphate phosphohydrolase, EC 3.1.3.27
   H2O + Phosphatidylglycerophosphate (15-methyl-hexadecanoyl, iso-C17) -> Phosphatidylglycerol (15-methyl-hexadecanoyl, iso-C17) + phosphate  (cytoplasm)
   Genes: g.3863.peg.4185

121. isoheptadecanoyl-CDPdiacylglycerol-serine O-phosphatidyltransferase, EC 2.7.8.8
   CDP-1,2-diisoheptadecanoylglycerol (15-methyl-hexadecanoyl, iso-C17) + L-serine -> CMP + H+ + Phosphatidylserine (15-methyl-hexadecanoyl, iso-C17)  (cytoplasm)
   Genes: g.3863.peg.2589

122. isoheptadecanoyl-phosphatidylserine decarboxylase, EC 4.1.1.65
   H+ + Phosphatidylserine (15-methyl-hexadecanoyl, iso-C17) -> CO2 + Phosphatidylethanolamine (15-methyl-hexadecanoyl, iso-C17)  (cytoplasm)
   Genes: g.3863.peg.3219

123. Glycerol-3-Phosphate Dehydrogenase (NAD), EC 1.1.1.94
   Glycerol 3-phosphate + NAD+ <-> Dihydroxyacetone phosphate + H+ + NADH  (cytoplasm)
   Genes: g.3863.peg.1621 or g.3863.peg.1621

124. glycerol-3-phosphate dehydrogenase (NADP), EC 1.1.1.94
   Glycerol 3-phosphate + NADP+ -> Dihydroxyacetone phosphate + H+ + NADPH  (cytoplasm)
   Genes: g.3863.peg.1621 or g.3863.peg.1621

125. glycerol-3-phosphate dehydrogenase (ubiquinone-8), EC 1.1.99.5
   Glycerol 3-phosphate + Ubiquinone-8 -> Dihydroxyacetone phosphate + Ubiquinol-8  (cytoplasm)
   Genes: g.3863.peg.532 or g.3863.peg.2695

126. glycerol-3-phosphate dehydrogenase (menaquinone-8), EC 1.1.99.5
   Glycerol 3-phosphate + Menaquinone 8 -> Dihydroxyacetone phosphate + Menaquinol 8  (cytoplasm)
   Genes: g.3863.peg.532 or g.3863.peg.2695

127. glycerol-3-phosphate dehydrogenase (demethylmenaquinone-8), EC 1.1.99.5
   2-Demethylmenaquinone 8 + Glycerol 3-phosphate -> 2-Demethylmenaquinol 8 + Dihydroxyacetone phosphate  (cytoplasm)
   Genes: g.3863.peg.2695 or g.3863.peg.532

128. glycerol 3 phosphate dehydrogenase FAD irreversible
   FAD + Glycerol 3-phosphate -> Dihydroxyacetone phosphate + FADH2  (cytoplasm)
   Genes: g.3863.peg.2695 or g.3863.peg.532

129. Phosphatidylserine syntase (n-C14:0), EC 2.7.8.8
   CDP-1,2-ditetradecanoylglycerol + L-serine -> CMP + H+ + phosphatidylserine (ditetradecanoyl, n-C14:0)  (cytoplasm)
   Genes: g.3863.peg.2589

130. Phosphatidylserine decarboxylase (n-C14:0), EC 4.1.1.65
   H+ + phosphatidylserine (ditetradecanoyl, n-C14:0) -> CO2 + phosphatidylethanolamine (ditetradecanoyl, n-C14:0)  (cytoplasm)
   Genes: g.3863.peg.3219

131. 6-carboxyhexanoate-CoA ligase, EC 6.2.1.14
   ATP + CoA + Pimelate -> AMP + Pimeloyl-CoA + Diphosphate  (cytoplasm)

132. diacylglycerol kinase (n-C12:0), EC 2.7.1.107
   1,2-Diacyl-sn-glycerol (didodecanoyl, n-C12:0) + ATP -> ADP + H+ + 1,2-didodecanoyl-sn-glycerol 3-phosphate  (cytoplasm)
   Genes: g.3863.peg.2515 or g.3863.peg.4023

133. diacylglycerol kinase (n-C14:0), EC 2.7.1.107
   1,2-Diacyl-sn-glycerol (ditetradecanoyl, n-C14:0) + ATP -> ADP + H+ + 1,2-ditetradecanoyl-sn-glycerol 3-phosphate  (cytoplasm)
   Genes: g.3863.peg.4023 or g.3863.peg.2515

134. diacylglycerol kinase (n-C14:1), EC 2.7.1.107
   1,2-Diacyl-sn-glycerol (ditetradec-7-enoyl, n-C14:1) + ATP -> ADP + H+ + 1,2-ditetradec-7-enoyl-sn-glycerol 3-phosphate  (cytoplasm)
   Genes: g.3863.peg.4023 or g.3863.peg.2515

135. diacylglycerol kinase (n-C16:0), EC 2.7.1.107
   1,2-Diacyl-sn-glycerol (dihexadecanoyl, n-C16:0) + ATP -> ADP + H+ + 1,2-dihexadecanoyl-sn-glycerol 3-phosphate  (cytoplasm)
   Genes: g.3863.peg.2515 or g.3863.peg.4023

136. diacylglycerol kinase (n-C16:1), EC 2.7.1.107
   1,2-Diacyl-sn-glycerol (dihexadec-9-enoyl, n-C16:1) + ATP -> ADP + H+ + 1,2-dihexadec-9-enoyl-sn-glycerol 3-phosphate  (cytoplasm)
   Genes: g.3863.peg.4023 or g.3863.peg.2515

137. diacylglycerol kinase (n-C18:0), EC 2.7.1.107
   1,2-Diacyl-sn-glycerol (dioctadecanoyl, n-C18:0) + ATP -> ADP + H+ + 1,2-dioctadecanoyl-sn-glycerol 3-phosphate  (cytoplasm)
   Genes: g.3863.peg.2515 or g.3863.peg.4023

138. diacylglycerol kinase (n-C18:1), EC 2.7.1.107
   1,2-Diacyl-sn-glycerol (dioctadec-11-enoyl, n-C18:1) + ATP -> ADP + H+ + 1,2-dioctadec-11-enoyl-sn-glycerol 3-phosphate  (cytoplasm)
   Genes: g.3863.peg.4023 or g.3863.peg.2515

139. Glycerophosphodiester Phosphodiesterase (Glycerophosphocholine), EC 3.1.4.2, 3.1.4.46
   sn-Glycero-3-phosphocholine + H2O -> Choline + Glycerol 3-phosphate + H+  (cytoplasm)
   Genes: g.3863.peg.3023 or g.3863.peg.1660

140. anteisoheptadecanoyl-Diacylglycerol kinase, EC 2.7.1.107
   1,2-Dianteisoheptadecanoyl-sn-glycerol + ATP -> ADP + H+ + 1,2-dianteisoheptadecanoyl-sn-glycerol 3-phosphate (14-methyl-hexadecanoyl, anteiso-C17)  (cytoplasm)
   Genes: g.3863.peg.2515 or g.3863.peg.4023

141. anteisopentadecanoyl-Diacylglycerol kinase, EC 2.7.1.107
   1,2-Dianteisopentadecanoyl-sn-glycerol + ATP -> ADP + H+ + 1,2-dianteisopentadecanoyl-sn-glycerol 3-phosphate (12-methyl-tetradecanoyl, anteiso-C15)  (cytoplasm)
   Genes: g.3863.peg.4023 or g.3863.peg.2515

142. isoheptadecanoyl-Diacylglycerol kinase, EC 2.7.1.107
   1,2-Diisoheptadecanoyl-sn-glycerol + ATP -> ADP + H+ + 1,2-diisoheptadecanoyl-sn-glycerol 3-phosphate (15-methyl-hexadecanoyl, iso-C17)  (cytoplasm)
   Genes: g.3863.peg.2515 or g.3863.peg.4023

143. isohexadecanoyl-Diacylglycerol kinase, EC 2.7.1.107
   1,2-Diisohexadecanoyl-sn-glycerol + ATP -> ADP + H+ + 1,2-diisohexadecanoyl-sn-glycerol 3-phosphate (14-methyl-pentadecanoyl, iso-C16)  (cytoplasm)
   Genes: g.3863.peg.2515 or g.3863.peg.4023

144. isopentadecanoyl-Diacylglycerol kinase, EC 2.7.1.107
   1,2-Diisopentadecanoyl-sn-glycerol + ATP -> ADP + H+ + 1,2-diisopentadecanoyl-sn-glycerol 3-phosphate (13-methyl-tetradecanoyl, iso-C15)  (cytoplasm)
   Genes: g.3863.peg.2515 or g.3863.peg.4023

145. isotetradecanoyl-Diacylglycerol kinase, EC 2.7.1.107
   1,2-Diisotetradecanoyl-sn-glycerol + ATP -> ADP + H+ + 1,2-diisotetradecanoyl-sn-glycerol 3-phosphate (12-methyl-tridecanoyl, iso-C14)  (cytoplasm)
   Genes: g.3863.peg.4023 or g.3863.peg.2515

146. Lysophospholipase L1 (2-acylglycerophosphoethanolamine, n-C12:0), EC 3.1.1.5
   1-Acyl-sn-glycero-3-phosphoethanolamine (n-C12:0) + H2O -> laurate + sn-Glycero-3-phosphoethanolamine + H+  (cytoplasm)
   Genes: g.3863.peg.4105

147. Glycerophosphodiester phosphodiesterase (Glycerophosphoethanolamine), EC 3.1.4.46
   sn-Glycero-3-phosphoethanolamine + H2O -> Ethanolamine + Glycerol 3-phosphate + H+  (cytoplasm)
   Genes: g.3863.peg.1660 or g.3863.peg.3023

148. Lysophospholipase L1 (2-acylglycerophosphoethanolamine, n-C14:0), EC 3.1.1.5
   1-Acyl-sn-glycero-3-phosphoethanolamine (n-C14:0) + H2O -> sn-Glycero-3-phosphoethanolamine + H+ + tetradecanoate (n-C14:0)  (cytoplasm)
   Genes: g.3863.peg.4105

149. Lysophospholipase L1 (2-acylglycerophosphoethanolamine, n-C14:1), EC 3.1.1.5
   1-Acyl-sn-glycero-3-phosphoethanolamine (n-C14:1) + H2O -> sn-Glycero-3-phosphoethanolamine + H+ + tetradecenoate (n-C14:1)  (cytoplasm)
   Genes: g.3863.peg.4105

150. Lysophospholipase L1 (2-acylglycerophosphoethanolamine, n-C16:0), EC 3.1.1.5
   1-Acyl-sn-glycero-3-phosphoethanolamine (n-C16:0) + H2O -> sn-Glycero-3-phosphoethanolamine + H+ + Hexadecanoate (n-C16:0)  (cytoplasm)
   Genes: g.3863.peg.4105

151. Lysophospholipase L1 (2-acylglycerophosphoethanolamine, n-C16:1), EC 3.1.1.5
   1-Acyl-sn-glycero-3-phosphoethanolamine (n-C16:1) + H2O -> sn-Glycero-3-phosphoethanolamine + H+ + Hexadecenoate (n-C16:1)  (cytoplasm)
   Genes: g.3863.peg.4105

152. Lysophospholipase L1 (2-acylglycerophosphoethanolamine, n-C18:0), EC 3.1.1.5
   1-Acyl-sn-glycero-3-phosphoethanolamine (n-C18:0) + H2O -> sn-Glycero-3-phosphoethanolamine + H+ + octadecanoate (n-C18:0)  (cytoplasm)
   Genes: g.3863.peg.4105

153. Lysophospholipase L1 (2-acylglycerophosphoethanolamine, n-C18:1), EC 3.1.1.5
   1-Acyl-sn-glycero-3-phosphoethanolamine (n-C18:1) + H2O -> sn-Glycero-3-phosphoethanolamine + H+ + octadecenoate (n-C18:1)  (cytoplasm)
   Genes: g.3863.peg.4105

154. Lysophospholipase L1 (2-acylglycerophosphoglycerol, n-C12:0), EC 3.1.1.5
   1-Acyl-sn-glycero-3-phosphoglycerol (n-C12:0) + H2O -> laurate + Glycerophosphoglycerol + H+  (cytoplasm)
   Genes: g.3863.peg.4105

155. Glycerophosphodiester phosphodiesterase (Glycerophosphoglycerol), EC 3.1.4.46
   Glycerophosphoglycerol + H2O -> Glycerol 3-phosphate + Glycerol + H+  (cytoplasm)
   Genes: g.3863.peg.3023 or g.3863.peg.1660

156. Lysophospholipase L1 (2-acylglycerophosphoglycerol, n-C14:0), EC 3.1.1.5
   1-Acyl-sn-glycero-3-phosphoglycerol (n-C14:0) + H2O -> Glycerophosphoglycerol + H+ + tetradecanoate (n-C14:0)  (cytoplasm)
   Genes: g.3863.peg.4105

157. Lysophospholipase L1 (2-acylglycerophosphoglycerol, n-C14:1), EC 3.1.1.5
   1-Acyl-sn-glycero-3-phosphoglycerol (n-C14:1) + H2O -> Glycerophosphoglycerol + H+ + tetradecenoate (n-C14:1)  (cytoplasm)
   Genes: g.3863.peg.4105

158. Lysophospholipase L1 (2-acylglycerophosphoglycerol, n-C16:0), EC 3.1.1.5
   1-Acyl-sn-glycero-3-phosphoglycerol (n-C16:0) + H2O -> Glycerophosphoglycerol + H+ + Hexadecanoate (n-C16:0)  (cytoplasm)
   Genes: g.3863.peg.4105

159. Lysophospholipase L1 (2-acylglycerophosphoglycerol, n-C16:1), EC 3.1.1.5
   1-Acyl-sn-glycero-3-phosphoglycerol (n-C16:1) + H2O -> Glycerophosphoglycerol + H+ + Hexadecenoate (n-C16:1)  (cytoplasm)
   Genes: g.3863.peg.4105

160. Lysophospholipase L1 (2-acylglycerophosphoglycerol, n-C18:0), EC 3.1.1.5
   1-Acyl-sn-glycero-3-phosphoglycerol (n-C18:0) + H2O -> Glycerophosphoglycerol + H+ + octadecanoate (n-C18:0)  (cytoplasm)
   Genes: g.3863.peg.4105

161. Lysophospholipase L1 (2-acylglycerophosphoglycerol, n-C18:1), EC 3.1.1.5
   1-Acyl-sn-glycero-3-phosphoglycerol (n-C18:1) + H2O -> Glycerophosphoglycerol + H+ + octadecenoate (n-C18:1)  (cytoplasm)
   Genes: g.3863.peg.4105

162. Lysophospholipase L2 (2-acylglycerophosphotidate, n-C12:0), EC 3.1.1.5
   2-dodecanoyl-sn-glycerol 3-phosphate + H2O -> laurate + Glycerol 3-phosphate + 2 H+  (cytoplasm)
   Genes: g.3863.peg.4105

163. Lysophospholipase L2 (2-acylglycerophosphotidate, n-C14:0), EC 3.1.1.5
   2-tetradecanoyl-sn-glycerol 3-phosphate + H2O -> Glycerol 3-phosphate + 2 H+ + tetradecanoate (n-C14:0)  (cytoplasm)
   Genes: g.3863.peg.4105

164. Lysophospholipase L2 (2-acylglycerophosphotidate, n-C14:1), EC 3.1.1.5
   2-tetradec-7-enoyl-sn-glycerol 3-phosphate + H2O -> Glycerol 3-phosphate + 2 H+ + tetradecenoate (n-C14:1)  (cytoplasm)
   Genes: g.3863.peg.4105

165. Lysophospholipase L2 (2-acylglycerophosphotidate, n-C16:0), EC 3.1.1.5
   2-hexadecanoyl-sn-glycerol 3-phosphate + H2O -> Glycerol 3-phosphate + 2 H+ + Hexadecanoate (n-C16:0)  (cytoplasm)
   Genes: g.3863.peg.4105

166. Lysophospholipase L2 (2-acylglycerophosphotidate, n-C16:1), EC 3.1.1.5
   2-hexadec-9-enoyl-sn-glycerol 3-phosphate + H2O -> Glycerol 3-phosphate + 2 H+ + Hexadecenoate (n-C16:1)  (cytoplasm)
   Genes: g.3863.peg.4105

167. Lysophospholipase L2 (2-acylglycerophosphotidate, n-C18:0), EC 3.1.1.5
   2-octadecanoyl-sn-glycerol 3-phosphate + H2O -> Glycerol 3-phosphate + 2 H+ + octadecanoate (n-C18:0)  (cytoplasm)
   Genes: g.3863.peg.4105

168. Lysophospholipase L2 (2-acylglycerophosphotidate, n-C18:1), EC 3.1.1.5
   2-octadec-11-enoyl-sn-glycerol 3-phosphate + H2O -> Glycerol 3-phosphate + 2 H+ + octadecenoate (n-C18:1)  (cytoplasm)
   Genes: g.3863.peg.4105

169. Lysophospholipase L2 (2-acylglycerophosphoethanolamine, n-C12:0), EC 3.1.1.5
   2-Acyl-sn-glycero-3-phosphoethanolamine (n-C12:0) + H2O -> laurate + sn-Glycero-3-phosphoethanolamine + H+  (cytoplasm)
   Genes: g.3863.peg.4105

170. Lysophospholipase L2 (2-acylglycerophosphoethanolamine, n-C14:0), EC 3.1.1.5
   2-Acyl-sn-glycero-3-phosphoethanolamine (n-C14:0) + H2O -> sn-Glycero-3-phosphoethanolamine + H+ + tetradecanoate (n-C14:0)  (cytoplasm)
   Genes: g.3863.peg.4105

171. Lysophospholipase L2 (2-acylglycerophosphoethanolamine, n-C14:1), EC 3.1.1.5
   2-Acyl-sn-glycero-3-phosphoethanolamine (n-C14:1) + H2O -> sn-Glycero-3-phosphoethanolamine + H+ + tetradecenoate (n-C14:1)  (cytoplasm)
   Genes: g.3863.peg.4105

172. Lysophospholipase L2 (2-acylglycerophosphoethanolamine, n-C16:0), EC 3.1.1.5
   2-Acyl-sn-glycero-3-phosphoethanolamine (n-C16:0) + H2O -> sn-Glycero-3-phosphoethanolamine + H+ + Hexadecanoate (n-C16:0)  (cytoplasm)
   Genes: g.3863.peg.4105

173. Lysophospholipase L2 (2-acylglycerophosphoethanolamine, n-C16:1), EC 3.1.1.5
   2-Acyl-sn-glycero-3-phosphoethanolamine (n-C16:1) + H2O -> sn-Glycero-3-phosphoethanolamine + H+ + Hexadecenoate (n-C16:1)  (cytoplasm)
   Genes: g.3863.peg.4105

174. Lysophospholipase L2 (2-acylglycerophosphoethanolamine, n-C18:0), EC 3.1.1.5
   2-Acyl-sn-glycero-3-phosphoethanolamine (n-C18:0) + H2O -> sn-Glycero-3-phosphoethanolamine + H+ + octadecanoate (n-C18:0)  (cytoplasm)
   Genes: g.3863.peg.4105

175. Lysophospholipase L2 (2-acylglycerophosphoethanolamine, n-C18:1), EC 3.1.1.5
   2-Acyl-sn-glycero-3-phosphoethanolamine (n-C18:1) + H2O -> sn-Glycero-3-phosphoethanolamine + H+ + octadecenoate (n-C18:1)  (cytoplasm)
   Genes: g.3863.peg.4105

176. Lysophospholipase L2 (2-acylglycerophosphoglycerol, n-C12:0), EC 3.1.1.5
   2-Acyl-sn-glycero-3-phosphoglycerol (n-C12:0) + H2O -> laurate + Glycerophosphoglycerol + H+  (cytoplasm)
   Genes: g.3863.peg.4105

177. Lysophospholipase L2 (2-acylglycerophosphoglycerol, n-C14:0), EC 3.1.1.5
   2-Acyl-sn-glycero-3-phosphoglycerol (n-C14:0) + H2O -> Glycerophosphoglycerol + H+ + tetradecanoate (n-C14:0)  (cytoplasm)
   Genes: g.3863.peg.4105

178. Lysophospholipase L2 (2-acylglycerophosphoglycerol, n-C14:1), EC 3.1.1.5
   2-Acyl-sn-glycero-3-phosphoglycerol (n-C14:1) + H2O -> Glycerophosphoglycerol + H+ + tetradecenoate (n-C14:1)  (cytoplasm)
   Genes: g.3863.peg.4105

179. Lysophospholipase L2 (2-acylglycerophosphoglycerol, n-C16:0), EC 3.1.1.5
   2-Acyl-sn-glycero-3-phosphoglycerol (n-C16:0) + H2O -> Glycerophosphoglycerol + H+ + Hexadecanoate (n-C16:0)  (cytoplasm)
   Genes: g.3863.peg.4105

180. Lysophospholipase L2 (2-acylglycerophosphoglycerol, n-C16:1), EC 3.1.1.5
   2-Acyl-sn-glycero-3-phosphoglycerol (n-C16:1) + H2O -> Glycerophosphoglycerol + H+ + Hexadecenoate (n-C16:1)  (cytoplasm)
   Genes: g.3863.peg.4105

181. Lysophospholipase L2 (2-acylglycerophosphoglycerol, n-C18:0), EC 3.1.1.5
   2-Acyl-sn-glycero-3-phosphoglycerol (n-C18:0) + H2O -> Glycerophosphoglycerol + H+ + octadecanoate (n-C18:0)  (cytoplasm)
   Genes: g.3863.peg.4105

182. Lysophospholipase L2 (2-acylglycerophosphoglycerol, n-C18:1), EC 3.1.1.5
   2-Acyl-sn-glycero-3-phosphoglycerol (n-C18:1) + H2O -> Glycerophosphoglycerol + H+ + octadecenoate (n-C18:1)  (cytoplasm)
   Genes: g.3863.peg.4105

183. Phosphoethanolamine Cytidyltransferase, EC 2.7.7.14
   CTP + O-phosphonatoethanaminium(1-) + H+ -> CDP-ethanolamine(1-) + Diphosphate  (cytoplasm)
   Genes: g.3863.peg.3869

Subsystem: Glycerophospholipid metabolism